imIsor_annotated_hierarchical (weilandtd/flux-transfomer): Glycine and Serine Metabolism
Organism: an organism or community that the file does not name
6 reactions.
The model file names no subsystems; reactions are grouped by the subsystem or pathway that their identifiers have in BiGG, VMH, KEGG or MetaCyc, so a group may be only a fragment of its pathway.

reaction | equation | compartment | EC | gene rule | PMID
Alanine glyoxylate aminotransferase  irreversible | L-alanine + glyoxylate -> L-glycine + pyruvate | cytosol | 2.6.1.44 | - | -
Glycine hydroxymethyltransferase, reversible | L-serine + THF <-> L-glycine + H2O + 5,10-methylenetetrahydrofolate | cytosol | 2.1.2.1 | - | -
Phosphoglycerate dehydrogenase | 3-phosphoglycerate + NAD -> 3-phospho-hydroxypyruvate + H+ + NADH | cytosol | 1.1.1.95 | - | -
Phosphoserine transaminase | 3-phospho-hydroxypyruvate + L-glutamate -> 2-oxoglutarate + 3-phospho-serine | cytosol | 2.6.1.52 | - | -
Phosphoserine phosphatase (L-serine) | H2O + 3-phospho-serine -> phosphate + L-serine | cytosol | 3.1.3.3 | - | -
Glycine hydroxymethyltransferase, reversible | L-serine + THF <-> L-glycine + H2O + 5,10-methylenetetrahydrofolate | mitochondrion | 2.1.2.1 | - | -